Propanoate metabolism in Lactobacillus psittaci DSM 15354
Subsystem of Lactobacillus psittaci DSM 15354 (Tjmoutinho/Lactobacillus), a genome-scale metabolic model of Lactobacillus psittaci DSM 15354. It holds 4 reactions and 4 genes.
The model file names no subsystems; reactions are grouped by the subsystem or pathway that their identifiers have in BiGG, VMH, KEGG or MetaCyc, so a group may be only a fragment of its pathway.

reaction | equation | compartment | EC | gene rule | PMID
ATP:propanoate phosphotransferase | ATP + Propionate ⇌ ADP + Propionyl phosphate | cytosol | 2.7.2.1, 2.7.2.15 | 1122152_._3_._peg_._457 | -
propanoyl-CoA:phosphate propanoyltransferase | Phosphate + Propionyl-CoA ⇌ CoA + Propionyl phosphate | cytosol | 2.3.1.-, 2.3.1.222, 2.3.1.8 | 1122152_._3_._peg_._492 | -
2-Hydroxybutyrate:NAD+ oxidoreductase | NAD + 2-Hydroxybutyrate ⇌ NADH + H+ + 2-Oxobutyrate | cytosol | 1.1.1.27 | 1122152_._3_._peg_._1103 or 1122152_._3_._peg_._326 | -
propanoyl-CoA:formate C-propanoyltransferase | CoA + 2-Oxobutyrate → Formate + Propionyl-CoA | cytosol | 2.3.1.-, 2.3.1.54 | - | -